Pathway: Biosynthesis of secondary metabolites - Staphylococcus aureus subsp. aureus T0131 (MRSA) (part 2 of 2)
KEGG pathway sut01110
Organism: Staphylococcus aureus subsp. aureus T0131 (MRSA) (Prokaryotes > Bacteria > Bacilli > Staphylococcus)
Derived from the reference map by orthology, which does not show that the pathway is active here.

## Further reactions
* trans,trans-Farnesyl diphosphate <=> all-trans-Heptaprenyl diphosphate. trans,trans-Farnesyl diphosphate + 4 Isopentenyl diphosphate <=> all-trans-Heptaprenyl diphosphate + 4 Diphosphate (R09247, EC 2.5.1.30). Catalysed by heptaprenyl diphosphate synthase component 1: SAT0131_01560; heptaprenyl diphosphate synthase component 2: SAT0131_01558.
* Acyl-carrier protein + Malonyl-CoA <=> Malonyl-[acyl-carrier protein]. Malonyl-CoA + Acyl-carrier protein <=> CoA + Malonyl-[acyl-carrier protein] (R01626, EC 2.3.1.39). Catalysed by [acyl-carrier-protein] S-malonyltransferase: SAT0131_01280.
* Acetyl-CoA <=> Malonyl-CoA. ATP + Acetyl-CoA + HCO3- <=> ADP + Orthophosphate + Malonyl-CoA (R00742, EC 6.4.1.2). Catalysed by acetyl-CoA carboxylase, biotin carboxylase subunit: SAT0131_01620, SAT0131_01702; acetyl-CoA carboxylase carboxyl transferase subunit alpha: SAT0131_01803; acetyl-CoA carboxylase carboxyl transferase subunit beta: SAT0131_01804; acetyl-CoA carboxylase biotin carboxyl carrier protein: SAT0131_01621, SAT0131_01703.
* Acetaldehyde <=> Acetate. Acetaldehyde + NAD+ + H2O <=> Acetate + NADH + H+ (R00710, EC 1.2.1.3). Catalysed by aldehyde dehydrogenase (NAD+): SAT0131_00158, SAT0131_02285.
* Acetate <=> Acetyl-CoA. ATP + Acetate + CoA <=> AMP + Diphosphate + Acetyl-CoA (R00235, EC 6.2.1.1). Catalysed by acetyl-CoA synthetase: SAT0131_01837, SAT0131_02842.
* Propanoyl-CoA + Acetyl-CoA <=> 2-Methylacetoacetyl-CoA. Propanoyl-CoA + Acetyl-CoA <=> CoA + 2-Methylacetoacetyl-CoA (R00927, EC 2.3.1.16). Catalysed by acetyl-CoA acyltransferase: SAT0131_00218.
* Malonyl-CoA <=> Dodecanoyl-[acyl-carrier protein]. Malonyl-CoA + Acetyl-CoA <=> Dodecanoyl-[acyl-carrier protein] (R11671). Catalysed by 3-oxoacyl-[acyl-carrier protein] reductase: SAT0131_01281, SAT0131_01336; [acyl-carrier-protein] S-malonyltransferase: SAT0131_01280.
* Oxaloacetate <=> Phosphoenolpyruvate. ATP + Oxaloacetate <=> ADP + Phosphoenolpyruvate + CO2 (R00341, EC 4.1.1.49). Catalysed by phosphoenolpyruvate carboxykinase (ATP): SAT0131_01905.
* Phosphoenolpyruvate + Glycerone <=> Pyruvate + Glycerone phosphate (R01012, EC 2.7.1.121). Catalysed by phosphoenolpyruvate---glycerone phosphotransferase subunit DhaK: SAT0131_00720.
* sn-Glycerol 1-phosphate <=> Heptaprenylglyceryl phosphate. sn-Glycerol 1-phosphate + all-trans-Heptaprenyl diphosphate <=> Heptaprenylglyceryl phosphate + Diphosphate (R12699, EC 2.5.1.-). Catalysed by heptaprenylglyceryl phosphate synthase: SAT0131_02033.
* Heptaprenylglycerol <=> Diacetylheptaprenylglycerol. Heptaprenylglycerol + 2 Acetyl-CoA <=> Diacetylheptaprenylglycerol + 2 CoA (R12701, EC 2.3.1.-). Catalysed by heptaprenylglycerol acetyltransferase: SAT0131_00834.
* Pyruvate <=> Phosphoenolpyruvate. ATP + Pyruvate <=> ADP + Phosphoenolpyruvate (R00200, EC 2.7.1.40). Catalysed by pyruvate kinase: SAT0131_01801.
* Pyruvate <=> Acetyl-CoA. Pyruvate + CoA + NAD+ <=> Acetyl-CoA + CO2 + NADH + H+ (R00209, EC 1.2.1.104). Catalysed by pyruvate dehydrogenase E1 component subunit alpha: SAT0131_01130; pyruvate dehydrogenase E1 component subunit beta: SAT0131_01131; dihydrolipoyl dehydrogenase: SAT0131_01134, SAT0131_01612; pyruvate dehydrogenase E2 component (dihydrolipoyllysine-residue acetyltransferase): SAT0131_01132.
* Pyruvate <=> Acetyl-CoA. 2 Reduced ferredoxin + Acetyl-CoA + CO2 + 2 H+ <=> 2 Oxidized ferredoxin + Pyruvate + CoA (R01196, EC 1.2.7.11). Catalysed by 2-oxoglutarate/2-oxoacid ferredoxin oxidoreductase subunit alpha: SAT0131_01345; 2-oxoglutarate/2-oxoacid ferredoxin oxidoreductase subunit beta: SAT0131_01346.
* L-Tyrosine <=> 3-(4-Hydroxyphenyl)pyruvate. L-Tyrosine + 2-Oxoglutarate <=> 3-(4-Hydroxyphenyl)pyruvate + L-Glutamate (R00734, EC 2.6.1.9). Catalysed by histidinol-phosphate aminotransferase: SAT0131_00793, SAT0131_02956.
* Dimethylallyl diphosphate <=> tRNA containing 6-isopentenyladenosine. Dimethylallyl diphosphate + tRNA adenine <=> Diphosphate + tRNA containing 6-isopentenyladenosine (R01122, EC 2.5.1.75). Catalysed by tRNA dimethylallyltransferase: SAT0131_01359.
* (S)-2-Acetolactate <=> (R)-Acetoin. (S)-2-Acetolactate <=> (R)-Acetoin + CO2 (R02948, EC 4.1.1.5). Catalysed by acetolactate decarboxylase: SAT0131_02382, SAT0131_02833.
* Diacetyl <=> (S)-Acetoin. Diacetyl + NADH + H+ <=> (S)-Acetoin + NAD+ (R09078, EC 1.1.1.304). Catalysed by meso-butanediol dehydrogenase / (S,S)-butanediol dehydrogenase / diacetyl reductase: SAT0131_00114.
* 2-Oxoglutarate <=> Succinyl-CoA. 2 Reduced ferredoxin + Succinyl-CoA + CO2 + 2 H+ <=> 2 Oxidized ferredoxin + 2-Oxoglutarate + CoA (R01197, EC 1.2.7.11, 1.2.7.3). Catalysed by 2-oxoglutarate/2-oxoacid ferredoxin oxidoreductase subunit alpha: SAT0131_01345; 2-oxoglutarate/2-oxoacid ferredoxin oxidoreductase subunit beta: SAT0131_01346.
* 2-Oxoglutarate <=> Succinyl-CoA. 2-Oxoglutarate + CoA + NAD+ <=> Succinyl-CoA + CO2 + NADH + H+ (R08549, EC 1.2.1.105). Catalysed by 2-oxoglutarate dehydrogenase E1 component: SAT0131_01491; dihydrolipoyl dehydrogenase: SAT0131_01134, SAT0131_01612; 2-oxoglutarate dehydrogenase E2 component (dihydrolipoamide succinyltransferase): SAT0131_01490.
* L-Glutamate <=> 2-Oxoglutarate. 2 L-Glutamate + NADP+ <=> L-Glutamine + 2-Oxoglutarate + NADPH + H+ (R00114, EC 1.4.1.13). Catalysed by glutamate synthase (NADPH) large chain: SAT0131_00513; glutamate synthase (NADPH) small chain: SAT0131_00514.
* L-Glutamate <=> N-Acetyl-L-glutamate. Acetyl-CoA + L-Glutamate <=> CoA + N-Acetyl-L-glutamate (R00259, EC 2.3.1.1). Catalysed by glutamate N-acetyltransferase / amino-acid N-acetyltransferase: SAT0131_00175.
* N-Acetyl-L-glutamate <=> N-Acetyl-L-glutamate 5-phosphate. ATP + N-Acetyl-L-glutamate <=> ADP + N-Acetyl-L-glutamate 5-phosphate (R02649, EC 2.7.2.8). Catalysed by acetylglutamate kinase: SAT0131_00173.
* Uroporphyrinogen I <=> Coproporphyrinogen I. Uroporphyrinogen I <=> Coproporphyrinogen I + 4 CO2 (R04972, EC 4.1.1.37). Catalysed by uroporphyrinogen decarboxylase: SAT0131_01953.
* Coproporphyrinogen III <=> Coproporphyrin III. Coproporphyrinogen III + 3 Oxygen <=> Coproporphyrin III + 3 Hydrogen peroxide (R04178, EC 1.3.3.15). Catalysed by protoporphyrinogen/coproporphyrinogen III oxidase: SAT0131_01951.
* Heme <=> Heme O. Heme + H2O + trans,trans-Farnesyl diphosphate <=> Heme O + Diphosphate (R07411, EC 2.5.1.141). Catalysed by heme o synthase: SAT0131_01155.
* Heme O <=> Heme A. Heme O + H2O + 2 Acceptor <=> Heme A + 2 Reduced acceptor (R07412, EC 1.17.99.9). Catalysed by heme a synthase: SAT0131_01154.
* Heme <=> 5-Oxo-delta-bilirubin. Heme + 5 Reduced acceptor + 4 Oxygen <=> 5-Oxo-delta-bilirubin + Fe2+ + Formaldehyde + 5 Acceptor + 4 H2O (R10468, EC 1.14.99.48). Catalysed by heme oxygenase (staphylobilin-producing): SAT0131_00156, SAT0131_01176.
* 3-Phospho-D-glycerate <=> 3-Phospho-D-glyceroyl phosphate. ATP + 3-Phospho-D-glycerate <=> ADP + 3-Phospho-D-glyceroyl phosphate (R01512, EC 2.7.2.3). Catalysed by phosphoglycerate kinase: SAT0131_00845.
* 3-Phospho-D-glycerate <=> 3-Phosphonooxypyruvate. 3-Phospho-D-glycerate + NAD+ <=> 3-Phosphonooxypyruvate + NADH + H+ (R01513, EC 1.1.1.95). Catalysed by D-3-phosphoglycerate dehydrogenase / 2-oxoglutarate reductase: SAT0131_01827.
* L-Serine <=> Pyruvate. L-Serine <=> Pyruvate + Ammonia (R00220, EC 4.3.1.17, 4.3.1.19). Catalysed by L-serine dehydratase: SAT0131_02735, SAT0131_02736; threonine dehydratase: SAT0131_01526, SAT0131_02214.
* L-Cystathionine <=> L-Cysteine. L-Cystathionine + H2O <=> L-Cysteine + Ammonia + 2-Oxobutanoate (R01001, EC 4.4.1.1). Catalysed by cystathionine gamma-lyase / homocysteine desulfhydrase: SAT0131_00500.
* L-Cystathionine <=> L-Homocysteine. L-Cystathionine + H2O <=> L-Homocysteine + Ammonia + Pyruvate (R01286, EC 4.4.1.13). Catalysed by cysteine-S-conjugate beta-lyase: SAT0131_00365.
* L-Homocysteine <=> L-Methionine. 5-Methyltetrahydrofolate + L-Homocysteine <=> Tetrahydrofolate + L-Methionine (R00946, EC 2.1.1.13). Catalysed by methionine synthase / methylenetetrahydrofolate reductase (NADH): SAT0131_00364.
* 2-(2'-Methylthio)ethylmalic acid <=> 3-(2'-Methylthio)ethylmalic acid (R08620, EC 4.2.1.170). Catalysed by 3-isopropylmalate/(R)-2-methylmalate dehydratase large subunit: SAT0131_02212.
* 2-Oxo-5-methylthiopentanoic acid <=> Homomethionine. 2-Oxo-5-methylthiopentanoic acid + L-Amino acid <=> Homomethionine + 2-Oxo acid (R08622, EC 2.6.1.-). Catalysed by branched-chain amino acid aminotransferase: SAT0131_00607.
* L-Homocysteine <=> L-Methionine. 5-Methyltetrahydropteroyltri-L-glutamate + L-Homocysteine <=> Tetrahydropteroyltri-L-glutamate + L-Methionine (R04405, EC 2.1.1.14). Catalysed by 5-methyltetrahydropteroyltriglutamate--homocysteine methyltransferase: SAT0131_00363.
* D-Glycerate <=> 2-Phospho-D-glycerate. D-Glycerate + ATP <=> 2-Phospho-D-glycerate + ADP (R08572, EC 2.7.1.165). Catalysed by glycerate 2-kinase: SAT0131_00814, SAT0131_02627.
* 2-Phospho-D-glycerate <=> Phosphoenolpyruvate. 2-Phospho-D-glycerate <=> Phosphoenolpyruvate + H2O (R00658, EC 4.2.1.11). Catalysed by enolase 1/2/3: SAT0131_00849.
* 2-Phospho-D-glycerate <=> 3-Phospho-D-glycerate (R01518, EC 5.4.2.11, 5.4.2.12). Catalysed by 2,3-bisphosphoglycerate-dependent phosphoglycerate mutase: SAT0131_00408, SAT0131_02608; 2,3-bisphosphoglycerate-independent phosphoglycerate mutase: SAT0131_00848.
* Ammonia <=> Carbamoyl phosphate. ATP + Ammonia + HCO3- <=> ADP + Carbamoyl phosphate + H2O (R00150, EC 2.7.2.2). Catalysed by carbamate kinase: SAT0131_01214, SAT0131_02898.
* Ammonia <=> L-Glutamine. L-Glutamine + H2O <=> L-Glutamate + Ammonia (R00256, EC 3.5.1.2, 6.3.5.5). Catalysed by carbamoyl-phosphate synthase large subunit: SAT0131_01251; carbamoyl-phosphate synthase small subunit: SAT0131_01250; phosphoribosylformylglycinamidine synthase subunit PurQ / glutaminase: SAT0131_01104.
* L-Proline <=> (S)-1-Pyrroline-5-carboxylate. L-Proline + NAD+ <=> (S)-1-Pyrroline-5-carboxylate + NADH + H+ (R01248, EC 1.5.1.2). Catalysed by pyrroline-5-carboxylate reductase: SAT0131_01596.
* L-Proline <=> (S)-1-Pyrroline-5-carboxylate. L-Proline + NADP+ <=> (S)-1-Pyrroline-5-carboxylate + NADPH + H+ (R01251, EC 1.5.1.2). Catalysed by pyrroline-5-carboxylate reductase: SAT0131_01596.
* L-Proline <=> (S)-1-Pyrroline-5-carboxylate. L-Proline + Quinone <=> (S)-1-Pyrroline-5-carboxylate + Hydroquinone (R01253, EC 1.5.5.2). Catalysed by proline dehydrogenase: SAT0131_01880.
* ATP + Glycerol <=> ADP + sn-Glycerol 3-phosphate (R00847, EC 2.7.1.30). Catalysed by glycerol kinase: SAT0131_01355.
* Links D-Glyceraldehyde and D-Glycerate. D-Glyceraldehyde + NAD+ + H2O <=> D-Glycerate + NADH + H+ (R01752, EC 1.2.1.3). Catalysed by aldehyde dehydrogenase (NAD+): SAT0131_00158, SAT0131_02285.
* Links Triacylglycerol and 1,2-Diacyl-sn-glycerol. Triacylglycerol + H2O <=> 1,2-Diacyl-sn-glycerol + Fatty acid (R02250, EC 3.1.1.3). Catalysed by triacylglycerol lipase: SAT0131_00325, SAT0131_02948.
* Phosphatidate <=> CDP-diacylglycerol. CTP + Phosphatidate <=> Diphosphate + CDP-diacylglycerol (R01799, EC 2.7.7.41). Catalysed by phosphatidate cytidylyltransferase: SAT0131_01314.
* Phosphatidate <=> 1-Acyl-sn-glycerol 3-phosphate. Phosphatidate + CoA <=> 1-Acyl-sn-glycerol 3-phosphate + Acyl-CoA (R02241, EC 2.3.1.51). Catalysed by 1-acyl-sn-glycerol-3-phosphate acyltransferase: SAT0131_01830.
* Phosphatidylcholine <=> 1,2-Diacyl-sn-glycerol. Phosphatidylcholine + H2O <=> 1,2-Diacyl-sn-glycerol + Choline phosphate (R01312, EC 3.1.4.3). Catalysed by phospholipase C: SAT0131_02139.
* 1,2-Diacyl-sn-glycerol <=> Phosphatidate. ATP + 1,2-Diacyl-sn-glycerol <=> ADP + Phosphatidate (R02240, EC 2.7.1.107). Catalysed by diacylglycerol kinase (ATP): SAT0131_02023.
* Phosphatidylethanolamine <=> 1,2-Diacyl-sn-glycerol. Phosphatidylethanolamine + H2O <=> 1,2-Diacyl-sn-glycerol + Ethanolamine phosphate (R02052, EC 3.1.4.3). Catalysed by phospholipase C: SAT0131_02139.
* ADP <=> ATP. ATP + NDP <=> ADP + Nucleoside triphosphate (R00331, EC 2.7.4.6). Catalysed by nucleoside-diphosphate kinase: SAT0131_01557.
* L-Ornithine <=> L-Glutamate 5-semialdehyde. L-Ornithine + 2-Oxoglutarate <=> L-Glutamate 5-semialdehyde + L-Glutamate (R00667, EC 2.6.1.13). Catalysed by ornithine--oxo-acid transaminase: SAT0131_00177, SAT0131_00989.
* N-Acetyl-L-glutamate 5-semialdehyde <=> N-Acetyl-L-glutamate 5-phosphate. N-Acetyl-L-glutamate 5-semialdehyde + Orthophosphate + NADP+ <=> N-Acetyl-L-glutamate 5-phosphate + NADPH + H+ (R03443, EC 1.2.1.38). Catalysed by N-acetyl-gamma-glutamyl-phosphate reductase: SAT0131_00176.
* sn-Glycerol 3-phosphate <=> Glycerone phosphate. sn-Glycerol 3-phosphate + NAD+ <=> Glycerone phosphate + NADH + H+ (R00842, EC 1.1.1.94). Catalysed by glycerol-3-phosphate dehydrogenase (NAD(P)+): SAT0131_01562.
* sn-Glycerol 3-phosphate <=> Glycerone phosphate. sn-Glycerol 3-phosphate + NADP+ <=> Glycerone phosphate + NADPH + H+ (R00844, EC 1.1.1.94). Catalysed by glycerol-3-phosphate dehydrogenase (NAD(P)+): SAT0131_01562.
* sn-Glycerol 3-phosphate <=> Glycerone phosphate. sn-Glycerol 3-phosphate + FAD <=> Glycerone phosphate + FADH2 (R00848, EC 1.1.5.3). Catalysed by glycerol-3-phosphate dehydrogenase: SAT0131_01356.
* sn-Glycerol 3-phosphate <=> 1-Acyl-sn-glycerol 3-phosphate. Acyl phosphate + sn-Glycerol 3-phosphate <=> 1-Acyl-sn-glycerol 3-phosphate + Orthophosphate (R12241, EC 2.3.1.275). Catalysed by acyl phosphate:glycerol-3-phosphate acyltransferase: SAT0131_01424.
* D-Ribulose 5-phosphate <=> D-Xylulose 5-phosphate (R01529, EC 5.1.3.1). Catalysed by ribulose-phosphate 3-epimerase: SAT0131_01271.
* 2-Polyprenyl-6-methoxy-1,4-benzoquinone <=> 2-Polyprenyl-3-methyl-6-methoxy-1,4-benzoquinone. 2-Polyprenyl-6-methoxy-1,4-benzoquinone + S-Adenosyl-L-methionine <=> 2-Polyprenyl-3-methyl-6-methoxy-1,4-benzoquinone + S-Adenosyl-L-homocysteine (R08774). Catalysed by demethylmenaquinone methyltransferase / 2-methoxy-6-polyprenyl-1,4-benzoquinol methylase: SAT0131_01559.
* D-Fructose 6-phosphate <=> D-Fructose 1,6-bisphosphate. ATP + D-Fructose 6-phosphate <=> ADP + D-Fructose 1,6-bisphosphate (R00756, EC 2.7.1.11). Catalysed by 6-phosphofructokinase 1: SAT0131_01802.
* D-Fructose 1,6-bisphosphate <=> Glycerone phosphate + D-Glyceraldehyde 3-phosphate (R01068, EC 4.1.2.13). Catalysed by fructose-bisphosphate aldolase, class I: SAT0131_02838; fructose-bisphosphate aldolase, class II: SAT0131_02288.
* D-Glyceraldehyde 3-phosphate <=> Glycerone phosphate (R01015, EC 5.3.1.1). Catalysed by triosephosphate isomerase (TIM): SAT0131_00847.
* D-Glyceraldehyde 3-phosphate <=> 3-Phospho-D-glyceroyl phosphate. D-Glyceraldehyde 3-phosphate + Orthophosphate + NAD+ <=> 3-Phospho-D-glyceroyl phosphate + NADH + H+ (R01061, EC 1.2.1.12, 1.2.1.59). Catalysed by glyceraldehyde 3-phosphate dehydrogenase (phosphorylating): SAT0131_00844; glyceraldehyde-3-phosphate dehydrogenase (NAD(P)+) (phosphorylating): SAT0131_01789.
* D-Glyceraldehyde 3-phosphate <=> 3-Phospho-D-glyceroyl phosphate. D-Glyceraldehyde 3-phosphate + Orthophosphate + NADP+ <=> 3-Phospho-D-glyceroyl phosphate + NADPH + H+ (R01063, EC 1.2.1.59). Catalysed by glyceraldehyde-3-phosphate dehydrogenase (NAD(P)+) (phosphorylating): SAT0131_01789.
* D-Glyceraldehyde 3-phosphate + D-Fructose 6-phosphate <=> D-Erythrose 4-phosphate + D-Xylulose 5-phosphate. D-Fructose 6-phosphate + D-Glyceraldehyde 3-phosphate <=> D-Erythrose 4-phosphate + D-Xylulose 5-phosphate (R01067, EC 2.2.1.1). Catalysed by transketolase: SAT0131_01413.
* D-Glyceraldehyde 3-phosphate + Sedoheptulose 7-phosphate <=> D-Xylulose 5-phosphate + D-Ribose 5-phosphate. Sedoheptulose 7-phosphate + D-Glyceraldehyde 3-phosphate <=> D-Ribose 5-phosphate + D-Xylulose 5-phosphate (R01641, EC 2.2.1.1). Catalysed by transketolase: SAT0131_01413.
* D-Ribose 5-phosphate <=> 5-Phospho-alpha-D-ribose 1-diphosphate. ATP + D-Ribose 5-phosphate <=> AMP + 5-Phospho-alpha-D-ribose 1-diphosphate (R01049, EC 2.7.6.1). Catalysed by ribose-phosphate pyrophosphokinase: SAT0131_00546.
* D-Ribose 5-phosphate <=> D-Ribulose 5-phosphate (R01056, EC 5.3.1.6). Catalysed by ribose 5-phosphate isomerase A: SAT0131_02521.
* D-Glyceraldehyde 3-phosphate + Sedoheptulose 7-phosphate <=> D-Erythrose 4-phosphate + D-Fructose 6-phosphate. Sedoheptulose 7-phosphate + D-Glyceraldehyde 3-phosphate <=> D-Erythrose 4-phosphate + D-Fructose 6-phosphate (R08575, EC 2.2.1.2). Catalysed by transaldolase: SAT0131_01896.
* D-Fructose 6-phosphate <=> D-Fructose 1,6-bisphosphate. D-Fructose 1,6-bisphosphate + H2O <=> D-Fructose 6-phosphate + Orthophosphate (R00762, EC 3.1.3.11). Catalysed by fructose-1,6-bisphosphatase III: SAT0131_02718.
* 2-Oxoadipate <=> Glutaryl-CoA. 2-Oxoadipate + CoA + NAD+ <=> Glutaryl-CoA + CO2 + NADH + H+ (R01933, EC 1.2.1.-). Catalysed by dihydrolipoyl dehydrogenase: SAT0131_01134, SAT0131_01612; 2-oxoglutarate dehydrogenase E2 component (dihydrolipoamide succinyltransferase): SAT0131_01490.
* Glutaryl-CoA <=> Crotonoyl-CoA. Glutaryl-CoA + Electron-transferring flavoprotein <=> Crotonoyl-CoA + Reduced electron-transferring flavoprotein + CO2 (R02488, EC 1.3.8.6). Catalysed by glutaryl-CoA dehydrogenase: SAT0131_00220.
* Indole <=> L-Tryptophan. L-Serine + Indole <=> L-Tryptophan + H2O (R00674, EC 4.2.1.20). Catalysed by tryptophan synthase alpha chain: SAT0131_01445; tryptophan synthase beta chain: SAT0131_01444.
* 2,3,4,5-Tetrahydrodipicolinate <=> N-Acetyl-L-2-amino-6-oxopimelate. 2,3,4,5-Tetrahydrodipicolinate + Acetyl-CoA + H2O <=> N-Acetyl-L-2-amino-6-oxopimelate + CoA (R04364, EC 2.3.1.89). Catalysed by tetrahydrodipicolinate N-acetyltransferase: SAT0131_01472.
* L-Arginine <=> Urea + L-Ornithine. L-Arginine + H2O <=> L-Ornithine + Urea (R00551, EC 3.5.3.1). Catalysed by arginase: SAT0131_02329.
* L-Arginine <=> L-Citrulline. L-Arginine + H2O <=> L-Citrulline + Ammonia (R00552, EC 3.5.3.6). Catalysed by arginine deiminase: SAT0131_02901.
* Prephenate <=> 3-(4-Hydroxyphenyl)pyruvate. Prephenate + NAD+ <=> 3-(4-Hydroxyphenyl)pyruvate + CO2 + NADH + H+ (R01728, EC 1.3.1.12). Catalysed by prephenate dehydrogenase: SAT0131_01437.
* Isocitrate <=> Oxalosuccinate. Isocitrate + NADP+ <=> Oxalosuccinate + NADPH + H+ (R01899, EC 1.1.1.42). Catalysed by isocitrate dehydrogenase: SAT0131_01796.
* Oxalosuccinate <=> 2-Oxoglutarate. Oxalosuccinate <=> 2-Oxoglutarate + CO2 (R00268, EC 1.1.1.42). Catalysed by isocitrate dehydrogenase: SAT0131_01796.
* (S)-Malate <=> Oxaloacetate. (S)-Malate + Quinone <=> Oxaloacetate + Hydroquinone (R00361, EC 1.1.5.4). Catalysed by malate dehydrogenase (quinone): SAT0131_02554, SAT0131_02839.
* (S)-Malate <=> Fumarate. (S)-Malate <=> Fumarate + H2O (R01082, EC 4.2.1.2). Catalysed by fumarate hydratase, class II: SAT0131_01971.
* D-Glucose 1-phosphate <=> alpha-D-Glucose 6-phosphate (R00959, EC 5.4.2.2). Catalysed by phosphoglucomutase: SAT0131_02687.
* alpha-D-Glucose 6-phosphate <=> beta-D-Glucose 6-phosphate (R02739, EC 5.3.1.9). Catalysed by glucose-6-phosphate isomerase: SAT0131_00995.
* beta-D-Glucose 6-phosphate <=> D-Glucono-1,5-lactone 6-phosphate. beta-D-Glucose 6-phosphate + NADP+ <=> D-Glucono-1,5-lactone 6-phosphate + NADPH + H+ (R02736, EC 1.1.1.363, 1.1.1.49). Catalysed by glucose-6-phosphate 1-dehydrogenase: SAT0131_01599.
* D-Glucono-1,5-lactone 6-phosphate <=> 6-Phospho-D-gluconate. D-Glucono-1,5-lactone 6-phosphate + H2O <=> 6-Phospho-D-gluconate (R02035, EC 3.1.1.31). Catalysed by 6-phosphogluconolactonase: SAT0131_02052.
* 6-Phospho-D-gluconate <=> D-Ribulose 5-phosphate. 6-Phospho-D-gluconate + NADP+ <=> D-Ribulose 5-phosphate + CO2 + NADPH + H+ (R01528, EC 1.1.1.44). Catalysed by 6-phosphogluconate dehydrogenase: SAT0131_01604.
* 6-Phospho-D-gluconate <=> D-Ribulose 5-phosphate. 6-Phospho-D-gluconate + NAD+ <=> D-Ribulose 5-phosphate + CO2 + NADH + H+ (R10221, EC 1.1.1.343). Catalysed by 6-phosphogluconate dehydrogenase: SAT0131_01604.
* beta-D-Glucose 6-phosphate <=> D-Glucono-1,5-lactone 6-phosphate. beta-D-Glucose 6-phosphate + NAD+ <=> D-Glucono-1,5-lactone 6-phosphate + NADH + H+ (R10907, EC 1.1.1.363). Catalysed by glucose-6-phosphate 1-dehydrogenase: SAT0131_01599.
* alpha-D-Glucose 6-phosphate <=> beta-D-Fructose 6-phosphate (R02740, EC 5.3.1.9). Catalysed by glucose-6-phosphate isomerase: SAT0131_00995.
* alpha-D-Glucose 6-phosphate <=> D-Fructose 6-phosphate (R13199, EC 5.3.1.9). Catalysed by glucose-6-phosphate isomerase: SAT0131_00995.
* D-Glucose 1-phosphate <=> D-Glucose 6-phosphate (R08639, EC 5.4.2.2). Catalysed by phosphoglucomutase: SAT0131_02687.
* D-Glucose 6-phosphate <=> D-Glucose. ATP + D-Glucose <=> ADP + D-Glucose 6-phosphate (R00299, EC 2.7.1.2). Catalysed by glucokinase: SAT0131_01641.
* D-Gluconic acid <=> 6-Phospho-D-gluconate. ATP + D-Gluconic acid <=> ADP + 6-Phospho-D-gluconate (R01737, EC 2.7.1.12). Catalysed by gluconokinase: SAT0131_02704.
* D-Glucose 6-phosphate <=> D-Fructose 6-phosphate (R00771, EC 5.3.1.9). Catalysed by glucose-6-phosphate isomerase: SAT0131_00995.
* 1D-myo-Inositol 3-phosphate <=> myo-Inositol. 1D-myo-Inositol 3-phosphate + H2O <=> myo-Inositol + Orthophosphate (R01187, EC 3.1.3.25). Catalysed by myo-inositol-1(or 4)-monophosphatase: SAT0131_01146, SAT0131_02491.
* L-Homoserine <=> O-Succinyl-L-homoserine. Succinyl-CoA + L-Homoserine <=> CoA + O-Succinyl-L-homoserine (R01777, EC 2.3.1.46). Catalysed by homoserine O-acetyltransferase/O-succinyltransferase: SAT0131_00014.
* O-Succinyl-L-homoserine <=> Succinate + L-Cystathionine. O-Succinyl-L-homoserine + L-Cysteine <=> L-Cystathionine + Succinate (R03260, EC 2.5.1.48). Catalysed by cystathionine gamma-synthase: SAT0131_00366.
* Succinate <=> Succinyl-CoA. ATP + Succinate + CoA <=> ADP + Orthophosphate + Succinyl-CoA (R00405, EC 6.2.1.5). Catalysed by succinyl-CoA synthetase alpha subunit: SAT0131_01296; succinyl-CoA synthetase beta subunit: SAT0131_01295.
* Succinate <=> Fumarate. Quinone + Succinate <=> Hydroquinone + Fumarate (R02164, EC 1.3.5.1). Catalysed by succinate dehydrogenase flavoprotein subunit: SAT0131_01191; succinate dehydrogenase iron-sulfur subunit: SAT0131_01192; succinate dehydrogenase cytochrome b subunit: SAT0131_01189.
* L-Threonine <=> Glycine. L-Threonine <=> Glycine + Acetaldehyde (R00751, EC 4.1.2.48). Catalysed by threonine aldolase: SAT0131_01383.
* L-Threonine <=> 2-Oxobutanoate. L-Threonine <=> 2-Oxobutanoate + Ammonia (R00996, EC 4.3.1.19). Catalysed by threonine dehydratase: SAT0131_01526, SAT0131_02214.
* Penicillin <=> 6-Aminopenicillanate. Penicillin + H2O <=> Carboxylate + 6-Aminopenicillanate (R02170, EC 3.5.1.11). Catalysed by penicillin V amidase: SAT0131_00270.
* Fe-coproporphyrin III <=> Coproporphyrin III. Fe-coproporphyrin III + 2 H+ <=> Coproporphyrin III + Fe2+ (R11329, EC 4.99.1.9). Catalysed by protoporphyrin/coproporphyrin ferrochelatase: SAT0131_01952.
* Aminofructose 6-phosphate <=> Iminoerythrose 4-phosphate. Aminofructose 6-phosphate + D-Ribose 5-phosphate <=> Iminoerythrose 4-phosphate + Sedoheptulose 7-phosphate (R06590, EC 2.2.1.1). Catalysed by transketolase: SAT0131_01413.
* 4,4'-Diaponeurosporene <=> 4,4'-Diaponeurosporenic acid. 4,4'-Diaponeurosporene + 3 Reduced acceptor + 3 Oxygen <=> 4,4'-Diaponeurosporenic acid + 3 Acceptor + 4 H2O (R07654). Catalysed by diapolycopene oxygenase: SAT0131_02775.
* 4,4'-Diaponeurosporene <=> 4,4'-Diapolycopene. 4,4'-Diaponeurosporene + FAD <=> 4,4'-Diapolycopene + FADH2 (R09746, EC 1.3.8.2). Catalysed by 4,4'-diapophytoene desaturase: SAT0131_02772.
* 4,4'-Diapolycopene <=> 4,4'-Diapolycopenedial. 4,4'-Diapolycopene + 4 Reduced acceptor + 4 Oxygen <=> 4,4'-Diapolycopenedial + 4 Acceptor + 6 H2O (R09671, EC 1.14.99.44). Catalysed by diapolycopene oxygenase: SAT0131_02775.
* 4,4'-Diapolycopenedial <=> 4,4'-Diapolycopene-4,4'-dioate. 4,4'-Diapolycopenedial + 2 H2O + 2 Acceptor <=> 4,4'-Diapolycopene-4,4'-dioate + 2 Reduced acceptor (R11914, EC 1.2.99.10). Catalysed by 4,4'-diapolycopenoate synthase / 4,4'-diaponeurosporenal dehydrogenase: SAT0131_02050.
* AMP <=> ADP. ATP + AMP <=> 2 ADP (R00127, EC 2.7.4.3). Catalysed by adenylate kinase: SAT0131_02402.
* IMP <=> 1-(5'-Phosphoribosyl)-5-formamido-4-imidazolecarboxamide. IMP + H2O <=> 1-(5'-Phosphoribosyl)-5-formamido-4-imidazolecarboxamide (R01127, EC 3.5.4.10). Catalysed by phosphoribosylaminoimidazolecarboxamide formyltransferase / IMP cyclohydrolase: SAT0131_01109.
* IMP <=> Xanthosine 5'-phosphate. IMP + NAD+ + H2O <=> Xanthosine 5'-phosphate + NADH + H+ (R01130, EC 1.1.1.205). Catalysed by IMP dehydrogenase: SAT0131_00422.
* Xanthosine 5'-phosphate <=> Xanthine. Xanthosine 5'-phosphate + Diphosphate <=> Xanthine + 5-Phospho-alpha-D-ribose 1-diphosphate (R02142, EC 2.4.2.22, 2.4.2.8). Catalysed by hypoxanthine phosphoribosyltransferase: SAT0131_00556; xanthine phosphoribosyltransferase: SAT0131_00420.
* Xanthosine <=> Xanthine. Xanthosine + Orthophosphate <=> Xanthine + alpha-D-Ribose 1-phosphate (R02297, EC 2.4.2.1). Catalysed by purine-nucleoside phosphorylase: SAT0131_00124, SAT0131_02303.
* L-Asparagine <=> L-Aspartate. L-Asparagine + H2O <=> L-Aspartate + Ammonia (R00485, EC 3.5.1.1). Catalysed by L-asparaginase: SAT0131_01567.
* (S)-Lactate <=> Pyruvate. (S)-Lactate + NAD+ <=> Pyruvate + NADH + H+ (R00703, EC 1.1.1.27). Catalysed by L-lactate dehydrogenase: SAT0131_00231, SAT0131_02834.
* Ethanol <=> Acetaldehyde. Ethanol + NAD+ <=> Acetaldehyde + NADH + H+ (R00754, EC 1.1.1.1). Catalysed by acetaldehyde dehydrogenase / alcohol dehydrogenase: SAT0131_00138; alcohol dehydrogenase, propanol-preferring: SAT0131_00672.
* 5-Phosphoribosylamine <=> 5-Phospho-alpha-D-ribose 1-diphosphate. 5-Phosphoribosylamine + Diphosphate + L-Glutamate <=> L-Glutamine + 5-Phospho-alpha-D-ribose 1-diphosphate + H2O (R01072, EC 2.4.2.14). Catalysed by amidophosphoribosyltransferase: SAT0131_01106.
* L-Leucine <=> 4-Methyl-2-oxopentanoate. L-Leucine + 2-Oxoglutarate <=> 4-Methyl-2-oxopentanoate + L-Glutamate (R01090, EC 2.6.1.42). Catalysed by branched-chain amino acid aminotransferase: SAT0131_00607.
* alpha-D-Glucose <=> beta-D-Glucose (R01602, EC 5.1.3.3). Catalysed by aldose 1-epimerase: SAT0131_02524.
* beta-D-Glucose <=> beta-D-Glucose 6-phosphate. ATP + beta-D-Glucose <=> ADP + beta-D-Glucose 6-phosphate (R01600, EC 2.7.1.2). Catalysed by glucokinase: SAT0131_01641.
* Apo-[acyl-carrier protein] <=> Acyl-carrier protein. CoA + Apo-[acyl-carrier protein] <=> Adenosine 3',5'-bisphosphate + Acyl-carrier protein (R01625, EC 2.7.8.7). Catalysed by holo-[acyl-carrier protein] synthase: SAT0131_02228.
* alpha-D-Glucose <=> alpha-D-Glucose 6-phosphate. ATP + alpha-D-Glucose <=> ADP + alpha-D-Glucose 6-phosphate (R01786, EC 2.7.1.2). Catalysed by glucokinase: SAT0131_01641.
* (R,R)-Butane-2,3-diol <=> (R)-Acetoin. (R,R)-Butane-2,3-diol + NAD+ <=> (R)-Acetoin + NADH + H+ (R02946, EC 1.1.1.4). Catalysed by meso-butanediol dehydrogenase / (S,S)-butanediol dehydrogenase / diacetyl reductase: SAT0131_00114.
* Links (S)-2-Methylbutanoyl-CoA and CoA. (S)-2-Methylbutanoyl-CoA + Enzyme N6-(dihydrolipoyl)lysine <=> CoA + [Dihydrolipoyllysine-residue (2-methylpropanoyl)transferase] S-(2-methylbutanoyl)dihydrolipoyllysine (R03174, EC 2.3.1.168). Catalysed by 2-oxoisovalerate dehydrogenase E2 component (dihydrolipoyl transacylase): SAT0131_01609.
* (S,S)-Butane-2,3-diol <=> (S)-Acetoin. (S,S)-Butane-2,3-diol + NAD+ <=> (S)-Acetoin + NADH + H+ (R03707, EC 1.1.1.76). Catalysed by meso-butanediol dehydrogenase / (S,S)-butanediol dehydrogenase / diacetyl reductase: SAT0131_00114.
* 5-Phosphoribosylamine <=> 5'-Phosphoribosylglycinamide. ATP + 5-Phosphoribosylamine + Glycine <=> ADP + Orthophosphate + 5'-Phosphoribosylglycinamide (R04144, EC 6.3.4.13). Catalysed by phosphoribosylamine---glycine ligase: SAT0131_01110.
* 5'-Phosphoribosylglycinamide <=> 5'-Phosphoribosyl-N-formylglycinamide. 10-Formyltetrahydrofolate + 5'-Phosphoribosylglycinamide <=> Tetrahydrofolate + 5'-Phosphoribosyl-N-formylglycinamide (R04325, EC 2.1.2.2). Catalysed by phosphoribosylglycinamide formyltransferase 1: SAT0131_01108.
* 5'-Phosphoribosyl-N-formylglycinamide <=> 2-(Formamido)-N1-(5'-phosphoribosyl)acetamidine. ATP + 5'-Phosphoribosyl-N-formylglycinamide + L-Glutamine + H2O <=> ADP + Orthophosphate + 2-(Formamido)-N1-(5'-phosphoribosyl)acetamidine + L-Glutamate (R04463, EC 6.3.5.3). Catalysed by phosphoribosylformylglycinamidine synthase subunit PurS: SAT0131_01103; phosphoribosylformylglycinamidine synthase subunit PurQ / glutaminase: SAT0131_01104; phosphoribosylformylglycinamidine synthase subunit PurL: SAT0131_01105.
* 2-(Formamido)-N1-(5'-phosphoribosyl)acetamidine <=> Aminoimidazole ribotide. ATP + 2-(Formamido)-N1-(5'-phosphoribosyl)acetamidine <=> ADP + Orthophosphate + Aminoimidazole ribotide (R04208, EC 6.3.3.1). Catalysed by phosphoribosylformylglycinamidine cyclo-ligase: SAT0131_01107.
* Aminoimidazole ribotide <=> 5-Carboxyamino-1-(5-phospho-D-ribosyl)imidazole. ATP + Aminoimidazole ribotide + HCO3- <=> ADP + Orthophosphate + 5-Carboxyamino-1-(5-phospho-D-ribosyl)imidazole (R07404, EC 6.3.4.18). Catalysed by 5-(carboxyamino)imidazole ribonucleotide synthase: SAT0131_01101.
* 5-Carboxyamino-1-(5-phospho-D-ribosyl)imidazole <=> 1-(5-Phospho-D-ribosyl)-5-amino-4-imidazolecarboxylate (R07405, EC 5.4.99.18). Catalysed by 5-(carboxyamino)imidazole ribonucleotide mutase: SAT0131_01100.
* 1-(5-Phospho-D-ribosyl)-5-amino-4-imidazolecarboxylate <=> 1-(5'-Phosphoribosyl)-5-amino-4-(N-succinocarboxamide)-imidazole. ATP + 1-(5-Phospho-D-ribosyl)-5-amino-4-imidazolecarboxylate + L-Aspartate <=> ADP + Orthophosphate + 1-(5'-Phosphoribosyl)-5-amino-4-(N-succinocarboxamide)-imidazole (R04591, EC 6.3.2.6). Catalysed by phosphoribosylaminoimidazole-succinocarboxamide synthase: SAT0131_01102.
* 1-(5'-Phosphoribosyl)-5-amino-4-(N-succinocarboxamide)-imidazole <=> 1-(5'-Phosphoribosyl)-5-amino-4-imidazolecarboxamide. 1-(5'-Phosphoribosyl)-5-amino-4-(N-succinocarboxamide)-imidazole <=> Fumarate + 1-(5'-Phosphoribosyl)-5-amino-4-imidazolecarboxamide (R04559, EC 4.3.2.2). Catalysed by adenylosuccinate lyase: SAT0131_02035.
* 1-(5'-Phosphoribosyl)-5-amino-4-imidazolecarboxamide <=> 1-(5'-Phosphoribosyl)-5-formamido-4-imidazolecarboxamide. 10-Formyltetrahydrofolate + 1-(5'-Phosphoribosyl)-5-amino-4-imidazolecarboxamide <=> Tetrahydrofolate + 1-(5'-Phosphoribosyl)-5-formamido-4-imidazolecarboxamide (R04560, EC 2.1.2.3). Catalysed by phosphoribosylaminoimidazolecarboxamide formyltransferase / IMP cyclohydrolase: SAT0131_01109.
* N6-Acetyl-LL-2,6-diaminoheptanedioate <=> N-Acetyl-L-2-amino-6-oxopimelate. N6-Acetyl-LL-2,6-diaminoheptanedioate + 2-Oxoglutarate <=> N-Acetyl-L-2-amino-6-oxopimelate + L-Glutamate (R04467, EC 2.6.1.-). Catalysed by aminotransferase: SAT0131_01084.
* 2-Octaprenyl-6-methoxy-1,4-benzoquinone <=> 2-Octaprenyl-3-methyl-6-methoxy-1,4-benzoquinone. 2-Octaprenyl-6-methoxy-1,4-benzoquinone + S-Adenosyl-L-methionine <=> 2-Octaprenyl-3-methyl-6-methoxy-1,4-benzoquinone + S-Adenosyl-L-homocysteine (R04990). Catalysed by demethylmenaquinone methyltransferase / 2-methoxy-6-polyprenyl-1,4-benzoquinol methylase: SAT0131_01559.
* meso-2,3-Butanediol <=> (R)-Acetoin. meso-2,3-Butanediol + NAD+ <=> (R)-Acetoin + NADH + H+ (R10505, EC 1.1.1.-). Catalysed by meso-butanediol dehydrogenase / (S,S)-butanediol dehydrogenase / diacetyl reductase: SAT0131_00114.
* UDP-glucose <=> D-Glucose 1-phosphate. UTP + D-Glucose 1-phosphate <=> Diphosphate + UDP-glucose (R00289, EC 2.7.7.9). Catalysed by UTP--glucose-1-phosphate uridylyltransferase: SAT0131_02698.
* D-Fructose <=> D-Fructose 6-phosphate. ATP + D-Fructose <=> ADP + D-Fructose 6-phosphate (R00760, EC 2.7.1.4). Catalysed by fructokinase: SAT0131_02190.
* Sucrose <=> D-Fructose. Sucrose + H2O <=> D-Fructose + D-Glucose (R00801, EC 3.2.1.20, 3.2.1.26). Catalysed by alpha-glucosidase: SAT0131_01601; beta-fructofuranosidase: SAT0131_02191.
* (S)-3-Methyl-2-oxopentanoic acid + Enzyme N6-(lipoyl)lysine <=> [Dihydrolipoyllysine-residue (2-methylpropanoyl)transferase] S-(2-methylbutanoyl)dihydrolipoyllysine + CO2 (R04225, EC 1.2.4.4). Catalysed by 2-oxoisovalerate dehydrogenase E1 component subunit alpha: SAT0131_01611; 2-oxoisovalerate dehydrogenase E1 component subunit beta: SAT0131_01610.
* Enzyme N6-(dihydrolipoyl)lysine + NAD+ <=> Enzyme N6-(lipoyl)lysine + NADH + H+ (R07618, EC 1.8.1.4). Catalysed by dihydrolipoyl dehydrogenase: SAT0131_01134, SAT0131_01612.
* Sinigrin-6-phosphate + H2O <=> Allyl isothiocyanate + Sulfate + D-Glucose 6-phosphate (R13792, EC 3.2.1.86). Catalysed by 6-phospho-beta-glucosidase: SAT0131_00260.

## Other genes on the map
* SAT0131_02042: Nitric oxide synthase oxygenase [K00491; EC 1.14.14.47]
* SAT0131_01279: Phosphate acyltransferase [K03621; EC 2.3.1.274]

## Modules complete in this genome
* Valine/isoleucine biosynthesis, pyruvate => valine / 2-oxobutanoate => isoleucine (M00019)
* Cysteine biosynthesis, serine => cysteine (M00021)
* Shikimate pathway, phosphoenolpyruvate + erythrose-4P => chorismate (M00022)
* Tryptophan biosynthesis, chorismate => tryptophan (M00023)
* Riboflavin biosynthesis, plants and bacteria, GTP => riboflavin/FMN/FAD (M00125)
* C10-C20 isoprenoid biosynthesis, bacteria (M00364)
* Menaquinone biosynthesis, chorismate (+ polyprenyl-PP) => menaquinol (M00116)
* Pantothenate biosynthesis, valine/L-aspartate => pantothenate (M00119)
* Threonine biosynthesis, aspartate => homoserine => threonine (M00018)
* Leucine biosynthesis, 2-oxoisovalerate => 2-oxoisocaproate (M00432)
* Staphyloferrin B biosynthesis, L-serine => staphyloferrin B (M00875)
* Staphyloferrin A biosynthesis, L-ornithine => staphyloferrin A (M00876)
* Staphyloxanthin biosynthesis, bacteria, farnesyl-PP => staphyloxanthin (M01038)
